Glyoxylate Metabolism in an organism or community that the file does not name
Subsystem of SRR9275430.asm1 (Gibbons-Lab/2021_microbiome_course_data), a genome-scale metabolic model of an organism or community that the file does not name. It holds 4 reactions and 3 genes.
The model file names no subsystems; reactions are grouped by the subsystem or pathway that their identifiers have in BiGG, VMH, KEGG or MetaCyc, so a group may be only a fragment of its pathway.

- Dehydroglycine + H2O + H+ => Glyoxylate + Ammonium in the cytosol. Dehydroglycine Hydratase, spontaneous (no gene).
- Glyoxylate + H+ + Nicotinamide adenine dinucleotide - reduced => Glycolate + Nicotinamide adenine dinucleotide in the cytosol. Glycolate dehydrogenase (NAD) (EC 1.1.1.26, 1.1.1.29, 1.1.1.79), encoded by k141_12_94 or k141_23_112.
- Glyoxylate + H+ + Nicotinamide adenine dinucleotide phosphate - reduced => Glycolate + Nicotinamide adenine dinucleotide phosphate in the cytosol. Glycolate dehydrogenase (NADP) (EC 1.1.1.79), encoded by k141_12_94.
- ATP + (R)-Glycerate => 3-Phospho-D-glycerate + ADP + H+ in the cytosol. Glycerate kinase (EC 2.7.1.31), encoded by k141_49_126.